One subsystem of Pseudomonas_aeruginosa_H5708_SEED_model (liaochen1988/Source_code_for_Pseudomonas_Metabolomics_Paper), a genome-scale metabolic model of Pseudomonas aeruginosa: 21 reactions and 32 genes.
The model file names no subsystems; reactions are grouped by the subsystem or pathway that their identifiers have in BiGG, VMH, KEGG or MetaCyc, so a group may be only a fragment of its pathway.

1. acetyl CoA L serine O acetyltransferase, EC 2.3.1.30
   Acetyl-CoA + L-Serine -> CoA + O-Acetyl-L-serine  (cytosol_0)
   Genes: fig|287.6619.peg.1180 or fig|287.6619.peg.3067

2. O3 acetyl L serine hydrogen sulfide 2 amino 2 carboxyethyltransferase, EC 2.5.1.47, 2.5.1.65
   H2S + O-Acetyl-L-serine -> Acetate + L-Cysteine  (cytosol_0)
   Genes: (fig|287.6619.peg.2329 or fig|287.6619.peg.3068) or fig|287.6619.peg.4291

3. L Cysteine hydrogen sulfide lyase deaminating pyruvate forming, EC 4.1.99.1, 4.4.1.1, 4.4.1.28
   H2O + L-Cysteine -> NH3 + Pyruvate + H+ + H2S  (cytosol_0)
   Genes: fig|287.6619.peg.443

4. 3-Mercaptopyruvate:cyanide sulfurtransferase, EC 2.8.1.2
   Sulfite + Mercaptopyruvate <-> Pyruvate + H2S2O3  (cytosol_0)
   Genes: fig|287.6619.peg.548

5. 3-sulfolactate bisulfite-lyase, EC 4.4.1.24
   3-Sulfolactate <-> Pyruvate + Sulfite  (cytosol_0)
   Genes: fig|287.6619.peg.1482 or fig|287.6619.peg.5433 or fig|287.6619.peg.4507

6. O acetyl L homoserine acetate lyase L homocysteine forming
   H2S2O3 + O-Acetyl-L-homoserine + trdrd -> Acetate + H+ + Sulfite + Homocysteine + trdox  (cytosol_0)
   Genes: fig|287.6619.peg.3645 or fig|287.6619.peg.5347 or fig|287.6619.peg.1885

7. 5 Methyltetrahydropteroyltri L glutamate L homocysteine S methyltransferase, EC 2.1.1.14
   Homocysteine + 5-Methyltetrahydropteroyltri-L-glutamate <-> L-Methionine + Tetrahydropteroyltri-L-glutamate  (cytosol_0)
   Genes: fig|287.6619.peg.3254

8. ATP L methionine S adenosyltransferase, EC 2.5.1.6
   H2O + ATP + L-Methionine -> Phosphate + PPi + S-Adenosyl-L-methionine + H+  (cytosol_0)
   Genes: fig|287.6619.peg.598

9. S adenosyl L methionine carboxy lyase 5 deoxy 5 adenosyl3 aminopropylmethylsulfonium forming, EC 4.1.1.50
   S-Adenosyl-L-methionine + H+ -> CO2 + S-Adenosylmethioninamine  (cytosol_0)
   Genes: fig|287.6619.peg.695 or fig|287.6619.peg.5082

10. S-Adenosylmethioninamine:putrescine 3-aminopropyltransferase, EC 2.5.1.16
   Putrescine + S-Adenosylmethioninamine -> H+ + 5-Methylthioadenosine + Spermidine  (cytosol_0)
   Genes: fig|287.6619.peg.5083 or fig|287.6619.peg.3516

11. 2-keto-4-methylthiobutyrate transamination, EC 2.6.1.5, 2.6.1.57
   L-Glutamate + 4-methylthio 2-oxobutyrate <-> 2-Oxoglutarate + L-Methionine  (cytosol_0)
   Genes: fig|287.6619.peg.1198

12. 5-Methyltetrahydrofolate:L-homocysteine S-methyltransferase, EC 2.1.1.13
   Homocysteine + 5-Methyltetrahydrofolate <-> L-Methionine + Tetrahydrofolate  (cytosol_0)
   Genes: fig|287.6619.peg.3347

13. S-Adenosyl-L-homocysteine hydrolase, EC 3.3.1.1
   H2O + S-Adenosyl-homocysteine <-> Homocysteine + Adenosine  (cytosol_0)
   Genes: fig|287.6619.peg.476 or (fig|287.6619.peg.1148 or fig|287.6619.peg.1927 or fig|287.6619.peg.3527)

14. O4 succinyl L homoserine hydrogen sulfide S 3 amino 3 carboxypropyltransferase, EC 2.5.1.-, 2.5.1.48
   H2S + O-Succinyl-L-homoserine -> Succinate + Homocysteine  (cytosol_0)
   Genes: fig|287.6619.peg.1885 or fig|287.6619.peg.5347

15. O acetyl L homoserine hydrogen sulfide S 3 amino 3 carboxypropyltransferase, EC 2.5.1.49, 4.2.99.10
   H2S + O-Acetyl-L-homoserine -> Acetate + Homocysteine  (cytosol_0)
   Genes: fig|287.6619.peg.3645 or fig|287.6619.peg.1885 or fig|287.6619.peg.5347

16. S-Methyl-5-thio-D-ribulose-1-phosphate hydro-lyase, EC 4.2.1.109
   methylthioribulose-1-phosphate -> H2O + 2,3-diketo5-methylthio-1-phosphopentane  (cytosol_0)
   Genes: fig|287.6619.peg.3521

17. 2 3 diketo 5 methylthiopentyl 1 phosphate keto enol isomerase, EC 3.1.3.77, 5.3.2.5
   2,3-diketo5-methylthio-1-phosphopentane <-> 2-Hydroxy-3-keto-5-methylthiopentenyl-1-phosphate  (cytosol_0)
   Genes: fig|287.6619.peg.3519

18. 2 hydroxy 5 methylthio 3 oxopent 1 enyl phosphate phosphohydrolase, EC 3.1.3.77, 3.1.3.87
   H2O + 2-Hydroxy-3-keto-5-methylthiopentenyl-1-phosphate -> Phosphate + 1,2-dihydroxy-3-keto-5-methylthiopentene  (cytosol_0)
   Genes: fig|287.6619.peg.3519

19. 1 2 dihydroxy 5 methylthiopent 1 en 3 one oxygen oxidoreductase formate forming, EC 1.13.11.54
   O2 + 1,2-dihydroxy-3-keto-5-methylthiopentene -> Formate + 2 H+ + 4-methylthio 2-oxobutyrate  (cytosol_0)
   Genes: fig|287.6619.peg.3520

20. Acetyl-CoA:L-homoserine O-acetyltransferase, EC 2.3.1.31
   Acetyl-CoA + L-Homoserine -> CoA + O-Acetyl-L-homoserine  (cytosol_0)
   Genes: fig|287.6619.peg.432 or fig|287.6619.peg.4677

21. 3-Mercaptolactate:NAD+ oxidoreductase, EC 1.1.1.27
   NAD + 3-Mercaptolactate <-> NADH + H+ + Mercaptopyruvate  (cytosol_0)
   Genes: fig|287.6619.peg.5080 or fig|287.6619.peg.2745

Subsystem: Cysteine and methionine metabolism